Cardiolipin Biosynthesis CL(a-13:0/a-15:0/a-25:0/i-18:0)[rac] (SMP0360124)

Organism: Homo sapiens
Category: Metabolite Pathway / Metabolic

Summary:
Cardiolipin (CL) is an important component of the inner mitochondrial membrane where it constitutes about 20% of the total lipid composition. It is essential for the optimal function of numerous enzymes that are involved in mitochondrial energy metabolism (Wikipedia). Cardiolipin biosynthesis occurs mainly in the mitochondria, but there also exists an alternative synthesis route for CDP-diacylglycerol that takes place in the endoplasmic reticulum. This second route may supplement this pathway. All membrane-localized enzymes are coloured dark green in the image. First, dihydroxyacetone phosphate (or glycerone phosphate) from glycolysis is used by the cytosolic enzyme glycerol-3-phosphate dehydrogenase [NAD(+)] to synthesize sn-glycerol 3-phosphate. Second, the mitochondrial outer membrane enzyme glycerol-3-phosphate acyltransferase esterifies an acyl-group to the sn-1 position of sn-glycerol 3-phosphate to form 1-acyl-sn-glycerol 3-phosphate (lysophosphatidic acid or LPA). Third, the enzyme 1-acyl-sn-glycerol-3-phosphate acyltransferase converts LPA into phosphatidic acid (PA or 1,2-diacyl-sn-glycerol 3-phosphate) by esterifying an acyl-group to the sn-2 position of the glycerol backbone. PA is then transferred to the inner mitochondrial membrane to continue cardiolipin synthesis. Fourth, magnesium-dependent phosphatidate cytidylyltransferase catalyzes the conversion of PA into CDP-diacylglycerol. Fifth, CDP-diacylglycerol--glycerol-3-phosphate 3-phosphatidyltransferase synthesizes phosphatidylglycerophosphate (PGP). Sixth, phosphatidylglycerophosphatase and protein-tyrosine phosphatase dephosphorylates PGP to form phosphatidylglycerol (PG). Last, cardiolipin synthase catalyzes the synthesis of cardiolipin by transferring a phosphatidyl group from a second CDP-diacylglycerol to PG. It requires a divalent metal cation cofactor.

Reactions among these elements:
1. Dihydroxyacetone phosphate + NADH => Glycerol 3-phosphate + NAD; catalysed by Glycerol-3-phosphate dehydrogenase [NAD(+)], cytoplasmic (GPD1)
2. Anteisotridecanoyl-CoA + Glycerol 3-phosphate => Coenzyme A + LysoPA(a-13:0/0:0); catalysed by Glycerol-3-phosphate acyltransferase (GPAM)
3. LysoPA(a-13:0/0:0) + Anteisopentadecanoyl-CoA => PA(a-13:0/a-15:0) + Coenzyme A; catalysed by 1-Acyl-sn-glycerol-3-phosphate acyltransferase epsilon (AGPAT5)
4. Cytidine triphosphate + PA(a-13:0/a-15:0) => Pyrophosphate + CDP-DG(a-13:0/a-15:0); catalysed by Phosphatidate cytidylyltransferase 2 (CDS2)
5. CDP-DG(a-13:0/a-15:0) + Glycerol 3-phosphate => PGP(a-13:0/a-15:0) + Cytidine monophosphate; catalysed by CDP-diacylglycerol--glycerol-3-phosphate 3-phosphatidyltransferase, mitochondrial (PGS1)

Proteins:
Glycerol-3-phosphate dehydrogenase [NAD(+)], cytoplasmic (GPD1, P21695); 1-Acyl-sn-glycerol-3-phosphate acyltransferase epsilon (AGPAT5, Q9NUQ2); Phosphatidate cytidylyltransferase 2 (CDS2, O95674); CDP-diacylglycerol--glycerol-3-phosphate 3-phosphatidyltransferase, mitochondrial (PGS1, Q32NB8); Phosphatidylglycerophosphatase and protein-tyrosine phosphatase 1 (PTPMT1, Q8WUK0); Cardiolipin synthase (CRLS1, Q9UJA2); Glycerol-3-phosphate acyltransferase

Genes in the diagram:
GPAM

Metabolites:
Anteisopentadecanoyl-CoA; Anteisotridecanoyl-CoA; CDP-DG(a-13:0/a-15:0); CDP-DG(a-25:0/i-18:0); Coenzyme A; Cytidine monophosphate; Cytidine triphosphate; Dihydroxyacetone phosphate; Glycerol 3-phosphate; Hydrogen Ion; LysoPA(a-13:0/0:0); NAD; NADH; PA(a-13:0/a-15:0); PG(16:0/16:0); PGP(a-13:0/a-15:0); Phosphate; Pyrophosphate; Water

References:
PMID 16678169, PMID 21173190, PMID 22409430, PMID 18238778, PMID 16460752, PMID 24549054, PMID 7772607, PMID 14702039, PMID 17974005